Tetrahydrobiopterin metabolism in Shigella dysenteriae 225 75
Subsystem of AGORA2 Shigella dysenteriae 225 75, a genome-scale metabolic model of Shigella dysenteriae 225 75, version 2.01. It holds 3 reactions and 2 genes.

1. 6, 7-Dihydropteridine Reductase (DHPR), EC 1.5.1.34
   6,7-dihydrobiopterin + H+ + NADH → NAD+ + 5,6,7,8-tetrahydrobiopterin  (cytosol)
   Genes: BD80_RS18805

2. GTP Cyclohydrolase I (GTPCI), EC 3.5.4.16
   GTP + H2O → 7,8-dihydroneopterin 3-triphosphate(4-) + Formate + H+  (cytosol)
   Genes: 766143.3.1106_1.peg

3. NADPH:6, 7-Dihydropteridine Oxidoreductase Ec:1.5.1.34 (r0398)
   6,7-dihydrobiopterin + H+ + NADPH → NADP+ + 5,6,7,8-tetrahydrobiopterin  (cytosol)
   Genes: BD80_RS18805

Genes: BD80_RS18805, 766143.3.1106_1.peg